One subsystem of AGORA2 Staphylococcus aureus M1367, a genome-scale metabolic model of Staphylococcus aureus M1367, version 2.01: 3 reactions and 4 genes.

reaction | equation | compartment | EC | gene rule | PMID
prephenate dehydrogenase | Nicotinamide adenine dinucleotide + Prephenate → 3-(4-hydroxyphenyl)pyruvate + Carbon dioxide + Nicotinamide adenine dinucleotide - reduced | cytosol | 1.3.1.12 | 1158490.3.823_15.peg | -
Tyrosine Transaminase | 2-Oxoglutarate + L-tyrosine ⇌ 3-(4-hydroxyphenyl)pyruvate + L-glutamate | cytosol | 2.6.1.1, 2.6.1.5, 2.6.1.57, 2.6.1.9 | 1158490.3.1474_21.peg or 1158490.3.210_17.peg | -
PrephenateNADP+ oxidoreductase(decarboxylating) | Nicotinamide adenine dinucleotide phosphate + Prephenate → 3-(4-hydroxyphenyl)pyruvate + Carbon dioxide + Nicotinamide adenine dinucleotide phosphate - reduced | cytosol | 1.3.1.13 | U7Y_RS08165 | -

Subsystem: Tyrosine metabolism